tRNA Charging in Escherichia coli str. K-12 substr. MG1655
Subsystem of edd-s34l373t13-poxB-2N (JBEI/edd), a genome-scale metabolic model of Escherichia coli str. K-12 substr. MG1655. It holds 22 reactions and 24 genes.

1. Alanyl-tRNA synthetase (ALATRS), EC 6.1.1.7
   L-Alanine + ATP + tRNA(Ala) → L-Alanyl-tRNA(Ala) + AMP + Diphosphate  (cytoplasm)
   Genes: alaS

2. Arginyl-tRNA synthetase (ARGTRS), EC 6.1.1.19
   L-Arginine + ATP + tRNA(Arg) → AMP + L-Arginyl-tRNA(Arg) + Diphosphate  (cytoplasm)
   Genes: argS

3. Asparaginyl-tRNA synthetase (ASNTRS), EC 6.1.1.22
   L-Asparagine + ATP + tRNA(Asn) → AMP + L-Asparaginyl-tRNA(Asn) + Diphosphate  (cytoplasm)
   Genes: asnS

4. Aspartyl-tRNA synthetase (ASPTRS), EC 6.1.1.12
   L-Aspartate + ATP + tRNA(Asp) → AMP + L-Aspartyl-tRNA(Asp) + Diphosphate  (cytoplasm)
   Genes: aspS

5. Cysteinyl-tRNA synthetase (CYSTRS), EC 6.1.1.16
   ATP + L-Cysteine + tRNA(Cys) → AMP + L-Cysteinyl-tRNA(Cys) + Diphosphate  (cytoplasm)
   Genes: cysS

6. Glutaminyl-tRNA synthetase (GLNTRS), EC 6.1.1.18
   ATP + L-Glutamine + tRNA(Gln) → AMP + L-Glutaminyl-tRNA(Gln) + Diphosphate  (cytoplasm)
   Genes: glnS

7. Glycyl-tRNA synthetase (GLYTRS), EC 6.1.1.14
   ATP + Glycine + tRNA(Gly) → AMP + Glycyl-tRNA(Gly) + Diphosphate  (cytoplasm)
   Genes: glyS and glyQ

8. Histidyl-tRNA synthetase (HISTRS), EC 6.1.1.21
   ATP + L-Histidine + tRNA(His) → AMP + L-Histidyl-tRNA(His) + Diphosphate  (cytoplasm)
   Genes: hisS

9. Isoleucyl-tRNA synthetase (ILETRS), EC 6.1.1.5
   ATP + L-Isoleucine + tRNA(Ile) → AMP + L-Isoleucyl-tRNA(Ile) + Diphosphate  (cytoplasm)
   Genes: ileS

10. Leucyl-tRNA synthetase (LEUTRS), EC 6.1.1.4
   ATP + L-Leucine + tRNA(Leu) → AMP + L-Leucyl-tRNA(Leu) + Diphosphate  (cytoplasm)
   Genes: leuS

11. Lysyl-tRNA synthetase (LYSTRS), EC 6.1.1.6
   ATP + L-Lysine + tRNA(Lys) → AMP + L-Lysine-tRNA (Lys) + Diphosphate  (cytoplasm)
   Genes: lysU or lysS

12. Methionyl-tRNA synthetase (METTRS), EC 6.1.1.10
   ATP + L-Methionine + tRNA(Met) → AMP + L-Methionyl-tRNA (Met) + Diphosphate  (cytoplasm)
   Genes: metG

13. Methionyl-tRNA formyltransferase (FMETTRS), EC 2.1.2.9
   10-Formyltetrahydrofolate + L-Methionyl-tRNA (Met) → N-Formylmethionyl-tRNA + H+ + 5,6,7,8-Tetrahydrofolate  (cytoplasm)
   Genes: fmt

14. Phenylalanyl-tRNA synthetase (PHETRS), EC 6.1.1.20
   ATP + L-Phenylalanine + tRNA(Phe) → AMP + L-Phenylalanyl-tRNA(Phe) + Diphosphate  (cytoplasm)
   Genes: pheT and pheS

15. Prolyl-tRNA synthetase (PROTRS), EC 6.1.1.15
   ATP + L-Proline + tRNA(Pro) → AMP + Diphosphate + L-Prolyl-tRNA(Pro)  (cytoplasm)
   Genes: proS

16. Seryl-tRNA synthetase (SERTRS), EC 6.1.1.11
   ATP + L-Serine + tRNA(Ser) → AMP + Diphosphate + L-Seryl-tRNA(Ser)  (cytoplasm)
   Genes: serS

17. Seryl-tRNA synthetase (selenocystein) (SERTRS2), EC 6.1.1.11
   ATP + L-Serine + tRNA(SeCys) → AMP + Diphosphate + L-Seryl-tRNA(Sec)  (cytoplasm)
   Genes: serS

18. selenocysteine synthase (SELCYSS), EC 2.9.1.1
   Selenophosphate + L-Seryl-tRNA(Sec) → H+ + Phosphate + L-Selenocysteinyl-tRNA(Sec)  (cytoplasm)
   Genes: selA

19. Threonyl-tRNA synthetase (THRTRS), EC 6.1.1.3
   ATP + L-Threonine + tRNA(Thr) → AMP + Diphosphate + L-Threonyl-tRNA(Thr)  (cytoplasm)
   Genes: thrS

20. Tryptophanyl-tRNA synthetase (TRPTRS), EC 6.1.1.2
   ATP + tRNA(Trp) + L-Tryptophan → AMP + Diphosphate + L-Tryptophanyl-tRNA(Trp)  (cytoplasm)
   Genes: trpS

21. tyrosyl-tRNA synthetase (TYRTRS), EC 6.1.1.1
   ATP + tRNA(Tyr) + L-Tyrosine → AMP + Diphosphate + L-Tyrosyl-tRNA(Tyr)  (cytoplasm)
   Genes: tyrS

22. Valyl-tRNA synthetase (VALTRS), EC 6.1.1.9
   ATP + tRNA(Val) + L-Valine → AMP + Diphosphate + L-Valyl-tRNA(Val)  (cytoplasm)
   Genes: valS

Genes: alaS, argS, asnS, aspS, cysS, fmt, glnS, glyS, glyQ, hisS, ileS, leuS, lysU, lysS, metG, pheT, pheS, proS, selA, serS, thrS, trpS, tyrS, valS